Drug metabolism in Staphylococcus aureus subsp aureus 21269
Subsystem of AGORA2 Staphylococcus aureus subsp aureus 21269, a genome-scale metabolic model of Staphylococcus aureus subsp aureus 21269, version 2.01. It holds 7 reactions and 3 genes.

reaction | equation | compartment | EC | gene rule | PMID
ALKP_R788e: Glycerone Phosphate Phosphohydrolase (Fostamatinib) | O2 [extracellular space] + R788 (Fostamatinib) [extracellular space] -> CO2 [extracellular space] + H+ [cytosol] + phosphate [cytosol] + R406 [extracellular space] | several | - | 904749.3.2109.peg | -
BZD_AR_NADPi: Balsalazide Microbiota azo-reduction (NADP) | Balsalazide + 2 H+ + 2 NADPH <-> 5-Aminosalicylic Acid (Mesalamine) + 4-Aminobenzoyl-Beta-Alanine + 2 NADP+ | cytosol | - | 904749.3.17_4.peg | -
OLSA_AR_NADPi: Olsalazine Microbiota azo-reduction (NADP) | 2 H+ + 2 NADPH + Olsalazine <-> 2 5-Aminosalicylic Acid (Mesalamine) + 2 NADP+ | cytosol | - | 904749.3.17_4.peg | -
SSZ_AR_NADPi: Sulfasalazine Microbiota azo-reduction (NADP) | 3 H+ + 2 NADPH + Sulfasalazine <-> 5-Aminosalicylic Acid (Mesalamine) + 2 NADP+ + Sulfapyridine | cytosol | - | 904749.3.17_4.peg | -
DFDCYTDD: Cytidine Deaminase (Gemcitabine) | Gemcitabine + H2O + H+ -> 2,2-Difluorodeoxyuridine + Ammonium | cytosol | - | 904749.3.2511.peg | -
NEOPRONT_AR_NADPi: Neoprontosil Microbiota azo-reduction (NADP) | 5 H+ + 5 NADPH + Neoprontosil + 2 Ammonium <-> 4 H2O + 5 NADP+ + 3 Sulfanilamide | cytosol | - | 904749.3.17_4.peg | -
PRONT_AR_NADPi: Prontosil Microbiota azo-reduction (NADP) | 2 H+ + 2 NADPH + Prontosil <-> 2 NADP+ + Sulfanilamide + 1,2,4-Triaminobenzene | cytosol | - | 904749.3.17_4.peg | -

Genes: 904749.3.2109.peg, 904749.3.17_4.peg, 904749.3.2511.peg